One subsystem of blankName (saracardoso/Metabolic_Models), a genome-scale metabolic model of Homo sapiens: 12 reactions and 6 genes.

1. MAR02281, EC 1.14.19.1
   H+ + myristoyl-CoA + NADPH + O2 => (9E)-tetradecenoyl-CoA + 2 H2O + NADP+  (cytosol)
   Genes: SCD or SCD5 Closed in the default model.

2. MAR02282, EC 1.14.19.1
   H+ + myristoyl-CoA + NADPH + O2 => (7Z)-tetradecenoyl-CoA + 2 H2O + NADP+  (cytosol)
   Genes: SCD or SCD5 Closed in the default model.

3. MAR02284, EC 1.14.19.1
   H+ + myristoyl-CoA + NADPH + O2 => 5-tetradecenoyl-CoA + 2 H2O + NADP+  (cytosol)
   Genes: SCD or SCD5 Closed in the default model.

4. MAR02286, EC 1.14.19.1
   H+ + NADPH + O2 + palmitoyl-CoA => 2 H2O + NADP+ + palmitoleoyl-CoA  (cytosol)
   Genes: SCD or SCD5 Closed in the default model.

5. MAR02287, EC 1.14.19.1
   H+ + NADPH + O2 + palmitoyl-CoA => 7-hexadecenoyl-CoA + 2 H2O + NADP+  (cytosol)
   Genes: SCD or SCD5 Closed in the default model.

6. MAR02292, EC 1.14.19.1
   H+ + NADPH + O2 + stearoyl-CoA => (13Z)-octadecenoyl-CoA + 2 H2O + NADP+  (cytosol)
   Genes: SCD or SCD5 Closed in the default model.

7. MAR02293, EC 1.14.19.1
   H+ + NADPH + O2 + stearoyl-CoA => cis-vaccenoyl-CoA + 2 H2O + NADP+  (cytosol)
   Genes: SCD or SCD5 Closed in the default model.

8. MAR02294, EC 1.14.19.1
   H+ + NADPH + O2 + stearoyl-CoA => 2 H2O + NADP+ + oleoyl-CoA  (cytosol)
   Genes: SCD or SCD5 or FADS6 Closed in the default model.

9. MAR02359, EC 1.14.19.-
   H+ + NADPH + O2 + oleoyl-CoA => (6Z,9Z)-octadecadienoyl-CoA + 2 H2O + NADP+  (cytosol)
   Genes: FADS2 or FADS1 or FADS3

10. MAR02295, EC 1.14.19.1
   H+ + NADPH + O2 + stearoyl-CoA => (9E)-octadecenoyl-CoA + 2 H2O + NADP+  (cytosol)
   Genes: SCD or SCD5 Closed in the default model.

11. MAR02296, EC 1.14.19.1
   H+ + NADPH + O2 + stearoyl-CoA => (7Z)-octadecenoyl-CoA + 2 H2O + NADP+  (cytosol)
   Genes: SCD or SCD5

12. MAR02365, EC 1.14.19.-
   (8Z,11Z)-eicosadienoyl-CoA + H+ + NADPH + O2 => (5Z,8Z,11Z)-eicosatrienoyl-CoA + 2 H2O + NADP+  (cytosol)
   Genes: FADS2 or FADS1 or FADS3

Genes: SCD, SCD5, FADS6, FADS2, FADS1, FADS3

Subsystem: Fatty acid desaturation (even-chain)